One subsystem of KBase model GCF_000018665.1, a genome-scale metabolic model of Delftia acidovorans SPH-1: 6 reactions and 5 genes.
The model file names no subsystems; reactions are grouped by the subsystem or pathway that their identifiers have in BiGG, VMH, KEGG or MetaCyc, so a group may be only a fragment of its pathway.

1. ATP:4-amino-5-hydroxymethyl-2-methylpyrimidine 5-phosphotransferase, EC 2.7.1.49
   ATP + Toxopyrimidine <=> ADP + H+ + 4-Amino-5-phosphomethyl-2-methylpyrimidine  (cytosol)
   Genes: thiD and thiD

2. ATP:4-amino-2-methyl-5-phosphomethylpyrimidine phosphotransferase, EC 2.7.4.7
   ATP + H+ + 4-Amino-5-phosphomethyl-2-methylpyrimidine <=> ADP + 4-Amino-2-methyl-5-diphosphomethylpyrimidine  (cytosol)
   Genes: thiD and thiD

3. 2-methyl-4-amino-5-hydroxymethylpyrimidine-diphosphate:4-methyl-5-(2-phosphoethyl)-thiazole 2-methyl-4-aminopyridine-5-methenyltransferase, EC 2.5.1.3
   4-Methyl-5--2-phosphoethyl-thiazole + 4-Amino-2-methyl-5-diphosphomethylpyrimidine <=> PPi + Thiamine phosphate  (cytosol)
   Genes: thiE

4. ATP:thiamin-phosphate phosphotransferase, EC 2.7.4.16
   ATP + H+ + Thiamine phosphate <=> ADP + TPP  (cytosol)
   Genes: thiL

5. glycine oxidase, EC 1.4.3.19
   Glycine => 3 H+ + Iminoglycine  (cytosol)
   Genes: DACI_RS16585

6. 1-Deoxy-D-xylulose-5-phosphate pyruvate-lyase (carboxylating), EC 2.2.1.7
   Pyruvate + H+ + Glyceraldehyde3-phosphate => CO2 + 1-deoxy-D-xylulose5-phosphate  (cytosol)
   Genes: dxs

Subsystem: Thiamine metabolism